One subsystem of 1262872.0 (lanl/friendlyNets), a genome-scale metabolic model of Dorea sp. CAG:105: 22 reactions and 31 genes.
The model file names no subsystems; reactions are grouped by the subsystem or pathway that their identifiers have in BiGG, VMH, KEGG or MetaCyc, so a group may be only a fragment of its pathway.

reaction | equation | compartment | EC | gene rule | PMID
ATP:L-aspartate 4-phosphotransferase | ATP + L-Aspartate <=> 4-Phospho-L-aspartate + ADP | cytosol | 2.7.2.4 | CCX73504.1 or CCX72924.1 | -
L-Aspartate-4-semialdehyde:NADP+ oxidoreductase (phosphorylating) | NADPH + H+ + 4-Phospho-L-aspartate => NADP + Phosphate + L-Aspartate4-semialdehyde | cytosol | 1.2.1.11 | CCX73855.1 | -
L-Homoserine:NAD+ oxidoreductase | L-Homoserine + NAD <=> NADH + H+ + L-Aspartate4-semialdehyde | cytosol | 1.1.1.3 | CCX72923.1 or CCX74631.1 | -
L-Homoserine:NADP+ oxidoreductase | NADP + L-Homoserine <=> NADPH + H+ + L-Aspartate4-semialdehyde | cytosol | 1.1.1.3 | CCX72923.1 or CCX74631.1 | -
ATP:L-homoserine O-phosphotransferase | ATP + L-Homoserine => O-Phospho-L-homoserine + ADP + H+ | cytosol | 2.7.1.39 | CCX75408.1 | -
O-phospho-L-homoserine phosphate-lyase (adding water;L-threonine-forming) | H2O + O-Phospho-L-homoserine => Phosphate + L-Threonine | cytosol | 4.2.3.1, 4.2.99.2 | CCX74042.1 | -
L-threonine ammonia-lyase (2-oxobutanoate-forming) | L-Threonine => 2-Oxobutyrate + NH3 | cytosol | 4.3.1.19 | CCX73758.1 | -
L-Threonine:NAD+ oxidoreductase | NAD + L-Threonine <=> L-2-Amino-acetoacetate + NADH + H+ | cytosol | 1.1.1.103 | CCX75450.1 | -
L-threonine acetaldehyde-lyase (glycine-forming) | L-Threonine <=> Glycine + Acetaldehyde | cytosol | 4.1.2.5 | CCX74576.1 | -
5,10-Methylenetetrahydrofolate:glycine hydroxymethyltransferase | H2O + Glycine + 5-10-Methylenetetrahydrofolate <=> Tetrahydrofolate + L-Serine | cytosol | 2.1.2.1 | CCX73415.1 | -
L-serine ammonia-lyase | L-Serine => Pyruvate + NH3 | cytosol | 4.2.1.13, 4.3.1.17, 4.3.1.19 | CCX73758.1 or (CCX75055.1 and (CCX75057.1 or CCX73104.1)) | -
S-aminomethyldihydrolipoylprotein:(6S)-tetrahydrofolate aminomethyltransferase (ammonia-forming) | Tetrahydrofolate + S-Aminomethyldihydrolipoylprotein => NH3 + 5-10-Methylenetetrahydrofolate + Dihydrolipolprotein | cytosol | 2.1.2.10 | CCX75492.1 and CCX75493.1 | -
dihydrolipoylprotein:NAD+ oxidoreductase | Dihydrolipolprotein + NAD <=> Lipoylprotein + NADH + H+ | cytosol | 1.8.1.4 | CCX75488.1 | -
glycine:lipoylprotein oxidoreductase (decarboxylating and acceptor-aminomethylating) | Glycine + H+ + Lipoylprotein => S-Aminomethyldihydrolipoylprotein + CO2 | cytosol | 1.4.4.2 | CCX75490.1 or CCX75491.1 | -
L-Allothreonine acetaldehyde-lyase | L-Allothreonine <=> Glycine + Acetaldehyde | cytosol | 4.1.2.48, 4.1.2.49, 4.1.2.5 | CCX74576.1 | -
Acetyl-CoA:glycine C-acetyltransferase | Acetyl-CoA + Glycine => CoA + L-2-Amino-acetoacetate | cytosol | 2.3.1.29 | CCX75451.1 | -
Succinyl-CoA:glycine C-succinyl-transferase(decarboxylating) | Glycine + H+ + Succinyl-CoA => CoA + CO2 + 5-Aminolevulinate | cytosol | 2.3.1.37 | - | -
O-phospho-L-serine phosphohydrolase | phosphoserine + H2O => Phosphate + L-Serine | cytosol | 3.1.3.3 | CCX75408.1 | -
3-Phospho-D-glycerate:NAD+ 2-oxidoreductase | NAD + 3-Phosphoglycerate <=> 3-Phosphonooxypyruvate + NADH + H+ | cytosol | 1.1.1.95 | CCX76090.1 or CCX73003.1 or CCX75690.1 or CCX75692.1 or CCX75143.1 or CCX73002.1 or CCX75406.1 | -
3-Phosphoserine:2-oxoglutarate aminotransferase | 2-Oxoglutarate + phosphoserine <=> L-Glutamate + 3-Phosphonooxypyruvate | cytosol | 2.6.1.52 | CCX73004.1 | -
D-serine ammonia-lyase | D-Serine => NH3 + Pyruvate | cytosol | 4.3.1.18 | CCX75683.1 | -
choline dehydrogenase | NAD + Choline <=> Betaine aldehyde + NADH + H+ | cytosol | 1.1.1.1 | CCX75909.1 or CCX75758.1 | -

Subsystem: Glycine, serine and threonine metabolism